Carbon fixation in photosynthetic organisms in Gardnerella vaginalis
Subsystem of 2702.191 (emmamglass/PATHGENN), a genome-scale metabolic model of Gardnerella vaginalis. It holds 3 reactions and 3 genes.
The model file names no subsystems; reactions are grouped by the subsystem or pathway that their identifiers have in BiGG, VMH, KEGG or MetaCyc, so a group may be only a fragment of its pathway.
The model names genes by KEGG entries, such as gvg:HMPREF0421_20791. These are probably homologs, not this organism's own genes.

- D-fructose-6-phosphate + Glyceraldehyde3-phosphate <-> D-Erythrose4-phosphate + D-Xylulose5-phosphate in the cytosol. Transketolase, Putative (EC 2.2.1.1), encoded by gvg:HMPREF0421_20791.
- Glycerone-phosphate + D-Erythrose4-phosphate <-> Sedoheptulose 1,7-bisphosphate in the cytosol. Sedoheptulose 1,7-Bisphosphate D-Glyceraldehyde-3-Phosphate-Lyase (EC 4.1.2.-, 4.1.2.13), encoded by gvh:HMPREF9231_1338.
- 6-O-phosphonato-beta-D-fructofuranose + Phosphate -> H2O + Acetylphosphate + D-Erythrose4-phosphate in the cytosol. D-fructose-6-phosphate D-erythrose-4-phosphate-lyase (adding phosphate, acetyl-phosphate-forming) (EC 4.1.2.22), encoded by gvg:HMPREF0421_20576.

Genes: gvg:HMPREF0421_20791, gvh:HMPREF9231_1338, gvg:HMPREF0421_20576